Metabolic pathways - Nakamurella antarctica (part 1 of 6)
KEGG pathway nak01100
Organism: Nakamurella antarctica (Prokaryotes > Bacteria > Actinomycetota > Nakamurella)
The steps and any description are KEGG's general ones. This genome's genes are matched to them by orthology.
Only part of this genome's gene assignments is listed here.
Class: Pathway map

De novo purine biosynthesis, PRPP + glutamine => IMP (module M00048, complete in this genome):
1) 5-Phospho-alpha-D-ribose 1-diphosphate + L-Glutamine <=> 5-Phosphoribosylamine. 5-Phosphoribosylamine + Diphosphate + L-Glutamate <=> L-Glutamine + 5-Phospho-alpha-D-ribose 1-diphosphate + H2O (R01072, EC 2.4.2.14). Catalysed by amidophosphoribosyltransferase: EH165_13800.
2) 5-Phosphoribosylamine <=> 5'-Phosphoribosylglycinamide. ATP + 5-Phosphoribosylamine + Glycine <=> ADP + Orthophosphate + 5'-Phosphoribosylglycinamide (R04144, EC 6.3.4.13). Catalysed by phosphoribosylamine---glycine ligase: purD (EH165_13975).
3) 5'-Phosphoribosylglycinamide <=> 5'-Phosphoribosyl-N-formylglycinamide. 10-Formyltetrahydrofolate + 5'-Phosphoribosylglycinamide <=> Tetrahydrofolate + 5'-Phosphoribosyl-N-formylglycinamide (R04325, EC 2.1.2.2). Catalysed by phosphoribosylglycinamide formyltransferase 1: EH165_11175.
4) 5'-Phosphoribosyl-N-formylglycinamide <=> 2-(Formamido)-N1-(5'-phosphoribosyl)acetamidine. ATP + 5'-Phosphoribosyl-N-formylglycinamide + L-Glutamine + H2O <=> ADP + Orthophosphate + 2-(Formamido)-N1-(5'-phosphoribosyl)acetamidine + L-Glutamate (R04463, EC 6.3.5.3). Catalysed by phosphoribosylformylglycinamidine synthase subunit PurS: purS (EH165_13830); phosphoribosylformylglycinamidine synthase subunit PurQ / glutaminase: purQ (EH165_13825); phosphoribosylformylglycinamidine synthase subunit PurL: purL (EH165_13820).
5) 2-(Formamido)-N1-(5'-phosphoribosyl)acetamidine <=> Aminoimidazole ribotide. ATP + 2-(Formamido)-N1-(5'-phosphoribosyl)acetamidine <=> ADP + Orthophosphate + Aminoimidazole ribotide (R04208, EC 6.3.3.1). Catalysed by phosphoribosylformylglycinamidine cyclo-ligase: EH165_13795.
6) Aminoimidazole ribotide <=> 5-Carboxyamino-1-(5-phospho-D-ribosyl)imidazole. ATP + Aminoimidazole ribotide + HCO3- <=> ADP + Orthophosphate + 5-Carboxyamino-1-(5-phospho-D-ribosyl)imidazole (R07404, EC 6.3.4.18). Catalysed by 5-(carboxyamino)imidazole ribonucleotide synthase: EH165_10770.
7) 5-Carboxyamino-1-(5-phospho-D-ribosyl)imidazole <=> 1-(5-Phospho-D-ribosyl)-5-amino-4-imidazolecarboxylate (R07405, EC 5.4.99.18). Catalysed by 5-(carboxyamino)imidazole ribonucleotide mutase: purE (EH165_10765).
8) 1-(5-Phospho-D-ribosyl)-5-amino-4-imidazolecarboxylate <=> 1-(5'-Phosphoribosyl)-5-amino-4-(N-succinocarboxamide)-imidazole. ATP + 1-(5-Phospho-D-ribosyl)-5-amino-4-imidazolecarboxylate + L-Aspartate <=> ADP + Orthophosphate + 1-(5'-Phosphoribosyl)-5-amino-4-(N-succinocarboxamide)-imidazole (R04591, EC 6.3.2.6). Catalysed by phosphoribosylaminoimidazole-succinocarboxamide synthase: EH165_13870.
9) 1-(5'-Phosphoribosyl)-5-amino-4-(N-succinocarboxamide)-imidazole <=> 1-(5'-Phosphoribosyl)-5-amino-4-imidazolecarboxamide. 1-(5'-Phosphoribosyl)-5-amino-4-(N-succinocarboxamide)-imidazole <=> Fumarate + 1-(5'-Phosphoribosyl)-5-amino-4-imidazolecarboxamide (R04559, EC 4.3.2.2). Catalysed by adenylosuccinate lyase: EH165_13895.
10) 1-(5'-Phosphoribosyl)-5-amino-4-imidazolecarboxamide <=> 1-(5'-Phosphoribosyl)-5-formamido-4-imidazolecarboxamide. 10-Formyltetrahydrofolate + 1-(5'-Phosphoribosyl)-5-amino-4-imidazolecarboxamide <=> Tetrahydrofolate + 1-(5'-Phosphoribosyl)-5-formamido-4-imidazolecarboxamide (R04560, EC 2.1.2.3). Catalysed by phosphoribosylaminoimidazolecarboxamide formyltransferase / IMP cyclohydrolase: purH (EH165_11170).
11) 1-(5'-Phosphoribosyl)-5-formamido-4-imidazolecarboxamide <=> IMP. IMP + H2O <=> 1-(5'-Phosphoribosyl)-5-formamido-4-imidazolecarboxamide (R01127, EC 3.5.4.10). Catalysed by phosphoribosylaminoimidazolecarboxamide formyltransferase / IMP cyclohydrolase: purH.

Histidine biosynthesis, PRPP => histidine (module M00026, complete in this genome):
1) 5-Phospho-alpha-D-ribose 1-diphosphate <=> 1-(5-Phospho-D-ribosyl)-ATP. 1-(5-Phospho-D-ribosyl)-ATP + Diphosphate <=> ATP + 5-Phospho-alpha-D-ribose 1-diphosphate (R01071, EC 2.4.2.17). Catalysed by ATP phosphoribosyltransferase: EH165_06880.
2) 1-(5-Phospho-D-ribosyl)-ATP <=> Phosphoribosyl-AMP. 1-(5-Phospho-D-ribosyl)-ATP + H2O <=> Phosphoribosyl-AMP + Diphosphate (R04035, EC 3.6.1.31). Catalysed by phosphoribosyl-ATP pyrophosphohydrolase: EH165_06875.
3) Phosphoribosyl-AMP <=> 5-(5-Phospho-D-ribosylaminoformimino)-1-(5-phosphoribosyl)-imidazole-4-carboxamide. Phosphoribosyl-AMP + H2O <=> 5-(5-Phospho-D-ribosylaminoformimino)-1-(5-phosphoribosyl)-imidazole-4-carboxamide (R04037, EC 3.5.4.19). Catalysed by phosphoribosyl-AMP cyclohydrolase: hisI (EH165_06635).
4) 5-(5-Phospho-D-ribosylaminoformimino)-1-(5-phosphoribosyl)-imidazole-4-carboxamide <=> N-(5'-Phospho-D-1'-ribulosylformimino)-5-amino-1-(5''-phospho-D-ribosyl)-4-imidazolecarboxamide (R04640, EC 5.3.1.16). Catalysed by phosphoribosyl isomerase A: priA (EH165_06620).
5) N-(5'-Phospho-D-1'-ribulosylformimino)-5-amino-1-(5''-phospho-D-ribosyl)-4-imidazolecarboxamide <=> D-erythro-1-(Imidazol-4-yl)glycerol 3-phosphate. N-(5'-Phospho-D-1'-ribulosylformimino)-5-amino-1-(5''-phospho-D-ribosyl)-4-imidazolecarboxamide + L-Glutamine <=> D-erythro-1-(Imidazol-4-yl)glycerol 3-phosphate + 1-(5'-Phosphoribosyl)-5-amino-4-imidazolecarboxamide + L-Glutamate (R04558, EC 4.3.2.10). Catalysed by imidazole glycerol-phosphate synthase subunit HisF: hisF (EH165_06630); imidazole glycerol-phosphate synthase subunit HisH: hisH (EH165_06245).
6) D-erythro-1-(Imidazol-4-yl)glycerol 3-phosphate <=> 3-(Imidazol-4-yl)-2-oxopropyl phosphate. D-erythro-1-(Imidazol-4-yl)glycerol 3-phosphate <=> 3-(Imidazol-4-yl)-2-oxopropyl phosphate + H2O (R03457, EC 4.2.1.19). Catalysed by imidazoleglycerol-phosphate dehydratase: hisB (EH165_06240).
7) 3-(Imidazol-4-yl)-2-oxopropyl phosphate <=> L-Histidinol phosphate. L-Histidinol phosphate + 2-Oxoglutarate <=> 3-(Imidazol-4-yl)-2-oxopropyl phosphate + L-Glutamate (R03243, EC 2.6.1.9). Catalysed by histidinol-phosphate aminotransferase: hisC (EH165_01710), EH165_06235.
8) L-Histidinol phosphate <=> L-Histidinol. L-Histidinol phosphate + H2O <=> L-Histidinol + Orthophosphate (R03013, EC 3.1.3.15). Catalysed by histidinol-phosphatase: hisN (EH165_09625).
9) L-Histidinol <=> L-Histidinal. L-Histidinol + NAD+ <=> L-Histidinal + NADH + H+ (R03012, EC 1.1.1.23). Catalysed by histidinol dehydrogenase: hisD (EH165_06230).
10) L-Histidinal <=> L-Histidine. L-Histidinal + H2O + NAD+ <=> L-Histidine + NADH + H+ (R01163, EC 1.1.1.23). Catalysed by histidinol dehydrogenase: hisD.

Lysine biosynthesis, succinyl-DAP pathway, aspartate => lysine (module M00016, complete in this genome):
1) L-Aspartate <=> 4-Phospho-L-aspartate. ATP + L-Aspartate <=> ADP + 4-Phospho-L-aspartate (R00480, EC 2.7.2.4). Catalysed by aspartate kinase: EH165_02080.
2) 4-Phospho-L-aspartate <=> L-Aspartate 4-semialdehyde. L-Aspartate 4-semialdehyde + Orthophosphate + NADP+ <=> 4-Phospho-L-aspartate + NADPH + H+ (R02291, EC 1.2.1.11). Catalysed by aspartate-semialdehyde dehydrogenase: EH165_02085.
3) L-Aspartate 4-semialdehyde <=> (2S,4S)-4-Hydroxy-2,3,4,5-tetrahydrodipicolinate. L-Aspartate 4-semialdehyde + Pyruvate <=> (2S,4S)-4-Hydroxy-2,3,4,5-tetrahydrodipicolinate + H2O (R10147, EC 4.3.3.7). Catalysed by 4-hydroxy-tetrahydrodipicolinate synthase: dapA (EH165_07910).
4) (2S,4S)-4-Hydroxy-2,3,4,5-tetrahydrodipicolinate <=> 2,3,4,5-Tetrahydrodipicolinate. 2,3,4,5-Tetrahydrodipicolinate + NAD+ + H2O <=> (2S,4S)-4-Hydroxy-2,3,4,5-tetrahydrodipicolinate + NADH + H+ (R04198, EC 1.17.1.8). Catalysed by 4-hydroxy-tetrahydrodipicolinate reductase: EH165_07950. Alternatively: 2,3,4,5-Tetrahydrodipicolinate + NADP+ + H2O <=> (2S,4S)-4-Hydroxy-2,3,4,5-tetrahydrodipicolinate + NADPH + H+ (R04199, EC 1.17.1.8). Catalysed by 4-hydroxy-tetrahydrodipicolinate reductase: EH165_07950.
5) 2,3,4,5-Tetrahydrodipicolinate <=> N-Succinyl-2-L-amino-6-oxoheptanedioate. Succinyl-CoA + 2,3,4,5-Tetrahydrodipicolinate + H2O <=> CoA + N-Succinyl-2-L-amino-6-oxoheptanedioate (R04365, EC 2.3.1.117). Catalysed by 2,3,4,5-tetrahydropyridine-2,6-dicarboxylate N-succinyltransferase: dapD (EH165_04055).
6) N-Succinyl-2-L-amino-6-oxoheptanedioate <=> N-Succinyl-LL-2,6-diaminoheptanedioate. N-Succinyl-LL-2,6-diaminoheptanedioate + 2-Oxoglutarate <=> N-Succinyl-2-L-amino-6-oxoheptanedioate + L-Glutamate (R04475, EC 2.6.1.17). Catalysed by acetylornithine/N-succinyldiaminopimelate aminotransferase: EH165_04755; N-succinyldiaminopimelate aminotransferase: dapC (EH165_13045).
7) N-Succinyl-LL-2,6-diaminoheptanedioate <=> LL-2,6-Diaminoheptanedioate. N-Succinyl-LL-2,6-diaminoheptanedioate + H2O <=> Succinate + LL-2,6-Diaminoheptanedioate (R02734, EC 3.5.1.18). Catalysed by succinyl-diaminopimelate desuccinylase: EH165_00710, EH165_04065, EH165_07625.
8) LL-2,6-Diaminoheptanedioate <=> meso-2,6-Diaminoheptanedioate (R02735, EC 5.1.1.7). Catalysed by diaminopimelate epimerase: EH165_05260.
9) meso-2,6-Diaminoheptanedioate <=> L-Lysine. meso-2,6-Diaminoheptanedioate <=> L-Lysine + CO2 (R00451, EC 4.1.1.20). Catalysed by diaminopimelate decarboxylase: lysA (EH165_08465).

Cobalamin biosynthesis, cobyrinate a,c-diamide => cobalamin (module M00122, complete in this genome):
1) Cob(II)yrinate a,c diamide <=> Adenosyl cobyrinate a,c diamide. 2 ATP + 2 Cob(II)yrinate a,c diamide + [Reduced NADPH---hemoprotein reductase] <=> 2 Triphosphate + 2 Adenosyl cobyrinate a,c diamide + [Oxidized NADPH---hemoprotein reductase] (R12184, EC 2.5.1.17). Catalysed by cob(I)alamin adenosyltransferase: EH165_08350; cob(I)alamin adenosyltransferase: cobO (EH165_13520).
2) Adenosyl cobyrinate a,c diamide <=> Adenosyl cobyrinate hexaamide. Adenosyl cobyrinate a,c diamide + 4 L-Glutamine + 4 ATP + 4 H2O <=> Adenosyl cobyrinate hexaamide + 4 L-Glutamate + 4 Orthophosphate + 4 ADP (R05225, EC 6.3.5.10). Catalysed by adenosylcobyric acid synthase: EH165_13575.
3) Adenosyl cobyrinate hexaamide <=> Adenosyl cobinamide. ATP + Adenosyl cobyrinate hexaamide + (R)-1-Aminopropan-2-ol <=> ADP + Orthophosphate + Adenosyl cobinamide (R07302, EC 6.3.1.10). Catalysed by adenosylcobinamide-phosphate synthase: EH165_13395.
4) Adenosyl cobinamide <=> Adenosyl cobinamide phosphate. Adenosyl cobinamide + ATP <=> Adenosyl cobinamide phosphate + ADP (R05221, EC 2.7.1.156). Catalysed by adenosylcobinamide kinase / adenosylcobinamide-phosphate guanylyltransferase: EH165_13400. Alternatively: Adenosyl cobinamide + GTP <=> Adenosyl cobinamide phosphate + GDP (R06558, EC 2.7.1.156). Catalysed by adenosylcobinamide kinase / adenosylcobinamide-phosphate guanylyltransferase: EH165_13400.
Alternative to steps 3-4: Adenosyl cobyrinate hexaamide <=> Adenosyl cobinamide phosphate. Adenosyl cobyrinate hexaamide + D-1-Aminopropan-2-ol O-phosphate + ATP <=> Adenosyl cobinamide phosphate + ADP + Orthophosphate (R06529, EC 6.3.1.10). Catalysed by adenosylcobinamide-phosphate synthase: EH165_13395.
5) Adenosyl cobinamide phosphate <=> Adenosine-GDP-cobinamide. Adenosyl cobinamide phosphate + GTP <=> Adenosine-GDP-cobinamide + Diphosphate (R05222, EC 2.7.7.62). Catalysed by adenosylcobinamide kinase / adenosylcobinamide-phosphate guanylyltransferase: EH165_13400.
6) New starting compound: Dimethylbenzimidazole <=> N1-(5-Phospho-alpha-D-ribosyl)-5,6-dimethylbenzimidazole. Nicotinate D-ribonucleotide + Dimethylbenzimidazole <=> Nicotinate + N1-(5-Phospho-alpha-D-ribosyl)-5,6-dimethylbenzimidazole + H+ (R04148, EC 2.4.2.21). Catalysed by nicotinate-nucleotide--dimethylbenzimidazole phosphoribosyltransferase: EH165_10255, cobT (EH165_13485).
7) N1-(5-Phospho-alpha-D-ribosyl)-5,6-dimethylbenzimidazole <=> alpha-Ribazole. N1-(5-Phospho-alpha-D-ribosyl)-5,6-dimethylbenzimidazole + H2O <=> alpha-Ribazole + Orthophosphate (R04594, EC 3.1.3.73). Catalysed by ribonuclease H / adenosylcobalamin/alpha-ribazole phosphatase: EH165_05980.
8) Adenosine-GDP-cobinamide + alpha-Ribazole <=> Cobamide coenzyme. Cobamide coenzyme + GMP <=> Adenosine-GDP-cobinamide + alpha-Ribazole (R05223, EC 2.7.8.26). Catalysed by adenosylcobinamide-GDP ribazoletransferase: EH165_13480.

C5 isoprenoid biosynthesis, non-mevalonate pathway (module M00096, complete in this genome):
1) D-Glyceraldehyde 3-phosphate + Pyruvate <=> 1-Deoxy-D-xylulose 5-phosphate. Pyruvate + D-Glyceraldehyde 3-phosphate <=> 1-Deoxy-D-xylulose 5-phosphate + CO2 (R05636, EC 2.2.1.7). Catalysed by 1-deoxy-D-xylulose-5-phosphate synthase: dxs (EH165_05570).
2) 1-Deoxy-D-xylulose 5-phosphate <=> 2-C-Methyl-D-erythritol 4-phosphate. 2-C-Methyl-D-erythritol 4-phosphate + NADP+ <=> 1-Deoxy-D-xylulose 5-phosphate + NADPH + H+ (R05688, EC 1.1.1.267). Catalysed by 1-deoxy-D-xylulose-5-phosphate reductoisomerase: EH165_08150.
3) 2-C-Methyl-D-erythritol 4-phosphate <=> 4-(Cytidine 5'-diphospho)-2-C-methyl-D-erythritol. 2-C-Methyl-D-erythritol 4-phosphate + CTP <=> 4-(Cytidine 5'-diphospho)-2-C-methyl-D-erythritol + Diphosphate (R05633, EC 2.7.7.60). Catalysed by 2-C-methyl-D-erythritol 4-phosphate cytidylyltransferase: EH165_11180; 2-C-methyl-D-erythritol 4-phosphate cytidylyltransferase / 2-C-methyl-D-erythritol 2,4-cyclodiphosphate synthase: EH165_12150.
4) 4-(Cytidine 5'-diphospho)-2-C-methyl-D-erythritol <=> 2-Phospho-4-(cytidine 5'-diphospho)-2-C-methyl-D-erythritol. 4-(Cytidine 5'-diphospho)-2-C-methyl-D-erythritol + ATP <=> 2-Phospho-4-(cytidine 5'-diphospho)-2-C-methyl-D-erythritol + ADP (R05634, EC 2.7.1.148). Catalysed by 4-diphosphocytidyl-2-C-methyl-D-erythritol kinase: EH165_03330.
5) 2-Phospho-4-(cytidine 5'-diphospho)-2-C-methyl-D-erythritol <=> 2-C-Methyl-D-erythritol 2,4-cyclodiphosphate. 2-Phospho-4-(cytidine 5'-diphospho)-2-C-methyl-D-erythritol <=> 2-C-Methyl-D-erythritol 2,4-cyclodiphosphate + CMP (R05637, EC 4.6.1.12). Catalysed by 2-C-methyl-D-erythritol 2,4-cyclodiphosphate synthase: ispF (EH165_00065); 2-C-methyl-D-erythritol 4-phosphate cytidylyltransferase / 2-C-methyl-D-erythritol 2,4-cyclodiphosphate synthase: EH165_12150.
6) 2-C-Methyl-D-erythritol 2,4-cyclodiphosphate <=> 1-Hydroxy-2-methyl-2-butenyl 4-diphosphate. 2-C-Methyl-D-erythritol 2,4-cyclodiphosphate + 2 Reduced ferredoxin <=> 1-Hydroxy-2-methyl-2-butenyl 4-diphosphate + H2O + 2 Oxidized ferredoxin (R08689, EC 1.17.7.1). Catalysed by (E)-4-hydroxy-3-methylbut-2-enyl-diphosphate synthase: EH165_08140. Alternatively: 1-Hydroxy-2-methyl-2-butenyl 4-diphosphate + H2O + Oxidized flavodoxin <=> 2-C-Methyl-D-erythritol 2,4-cyclodiphosphate + Reduced flavodoxin (R10859, EC 1.17.7.3). Catalysed by (E)-4-hydroxy-3-methylbut-2-enyl-diphosphate synthase: EH165_08140.
7) 1-Hydroxy-2-methyl-2-butenyl 4-diphosphate <=> Isopentenyl diphosphate. 1-Hydroxy-2-methyl-2-butenyl 4-diphosphate + 2 Reduced ferredoxin + 2 H+ <=> Isopentenyl diphosphate + 2 Oxidized ferredoxin + H2O (R05884, EC 1.17.7.4). Catalysed by 4-hydroxy-3-methylbut-2-en-1-yl diphosphate reductase: EH165_03720.
8) Isopentenyl diphosphate <=> Dimethylallyl diphosphate (R01123, EC 5.3.3.2). Catalysed by isopentenyl-diphosphate Delta-isomerase: EH165_14450.

Deoxyribonucleotide biosynthesis, ADP/GDP/CDP/UDP => dATP/dGTP/dCTP/dUTP (module M00053, complete in this genome):
1) ADP <=> dADP. dADP + Thioredoxin disulfide + H2O <=> Thioredoxin + ADP (R02017, EC 1.17.4.1). Catalysed by ribonucleoside-diphosphate reductase alpha chain: EH165_03495; ribonucleoside-diphosphate reductase beta chain: EH165_03500.
2) dADP <=> dATP. ATP + dADP <=> ADP + dATP (R01137, EC 2.7.4.6). Catalysed by nucleoside-diphosphate kinase: EH165_10230.
3) New starting compound: GDP <=> dGDP. dGDP + Thioredoxin disulfide + H2O <=> GDP + Thioredoxin (R02019, EC 1.17.4.1). Catalysed by ribonucleoside-diphosphate reductase alpha chain: EH165_03495; ribonucleoside-diphosphate reductase beta chain: EH165_03500.
4) dGDP <=> dGTP. ATP + dGDP <=> ADP + dGTP (R01857, EC 2.7.4.6). Catalysed by nucleoside-diphosphate kinase: EH165_10230.
5) New starting compound: CDP <=> dCDP. dCDP + Thioredoxin disulfide + H2O <=> Thioredoxin + CDP (R02024, EC 1.17.4.1). Catalysed by ribonucleoside-diphosphate reductase alpha chain: EH165_03495; ribonucleoside-diphosphate reductase beta chain: EH165_03500.
6) dCDP <=> dCTP. ATP + dCDP <=> ADP + dCTP (R02326, EC 2.7.4.6). Catalysed by nucleoside-diphosphate kinase: EH165_10230.
7) New starting compound: UDP <=> dUDP. dUDP + Thioredoxin disulfide + H2O <=> Thioredoxin + UDP (R02018, EC 1.17.4.1). Catalysed by ribonucleoside-diphosphate reductase alpha chain: EH165_03495; ribonucleoside-diphosphate reductase beta chain: EH165_03500.
8) dUDP <=> dUTP. ATP + dUDP <=> ADP + dUTP (R02331, EC 2.7.4.6). Catalysed by nucleoside-diphosphate kinase: EH165_10230.

Citrate cycle, first carbon oxidation, oxaloacetate => 2-oxoglutarate (module M00010, complete in this genome):
1) Oxaloacetate + Acetyl-CoA <=> Citrate. Citrate + CoA <=> Acetyl-CoA + H2O + Oxaloacetate (R00351, EC 2.3.3.1). Catalysed by citrate synthase: EH165_03000.
2) Citrate <=> Isocitrate. Citrate <=> cis-Aconitate + H2O (R01325, EC 4.2.1.3). Catalysed by aconitate hydratase: acnA (EH165_07730). Then: Isocitrate <=> cis-Aconitate + H2O (R01900, EC 4.2.1.3). Catalysed by aconitate hydratase: acnA. Alternatively: Citrate <=> Isocitrate (R01324, EC 4.2.1.3). Catalysed by aconitate hydratase: acnA.
3) Isocitrate <=> 2-Oxoglutarate. Isocitrate + NADP+ <=> Oxalosuccinate + NADPH + H+ (R01899, EC 1.1.1.42). Catalysed by isocitrate dehydrogenase: EH165_11150. Then: Oxalosuccinate <=> 2-Oxoglutarate + CO2 (R00268, EC 1.1.1.42). Catalysed by isocitrate dehydrogenase: EH165_11150. Alternatively: Isocitrate + NADP+ <=> 2-Oxoglutarate + CO2 + NADPH + H+ (R00267, EC 1.1.1.42). Catalysed by isocitrate dehydrogenase: EH165_11150.

UDP-MurNAc biosynthesis, Fru-6P => UDP-MurNAc (module M00995, complete in this genome):
1) D-Fructose 6-phosphate <=> D-Glucosamine 6-phosphate. L-Glutamine + D-Fructose 6-phosphate <=> L-Glutamate + D-Glucosamine 6-phosphate (R00768, EC 2.6.1.16). Catalysed by glutamine---fructose-6-phosphate transaminase (isomerizing): glmS (EH165_11455).
2) D-Glucosamine 6-phosphate <=> alpha-D-Glucosamine 1-phosphate. alpha-D-Glucosamine 1-phosphate <=> D-Glucosamine 6-phosphate (R02060, EC 5.4.2.10). Catalysed by phosphoglucosamine mutase: EH165_11475.
3) alpha-D-Glucosamine 1-phosphate <=> N-Acetyl-alpha-D-glucosamine 1-phosphate. Acetyl-CoA + alpha-D-Glucosamine 1-phosphate <=> CoA + N-Acetyl-alpha-D-glucosamine 1-phosphate (R05332, EC 2.3.1.157). Catalysed by bifunctional UDP-N-acetylglucosamine pyrophosphorylase / glucosamine-1-phosphate N-acetyltransferase: glmU (EH165_03385).
4) N-Acetyl-alpha-D-glucosamine 1-phosphate <=> UDP-N-acetyl-alpha-D-glucosamine. UTP + N-Acetyl-alpha-D-glucosamine 1-phosphate <=> Diphosphate + UDP-N-acetyl-alpha-D-glucosamine (R00416, EC 2.7.7.23). Catalysed by bifunctional UDP-N-acetylglucosamine pyrophosphorylase / glucosamine-1-phosphate N-acetyltransferase: glmU.
5) UDP-N-acetyl-alpha-D-glucosamine <=> UDP-N-acetyl-3-(1-carboxyvinyl)-D-glucosamine. Phosphoenolpyruvate + UDP-N-acetyl-alpha-D-glucosamine <=> UDP-N-acetyl-3-(1-carboxyvinyl)-D-glucosamine + Orthophosphate (R00660, EC 2.5.1.7). Catalysed by UDP-N-acetylglucosamine 1-carboxyvinyltransferase: murA (EH165_08345).
6) UDP-N-acetyl-3-(1-carboxyvinyl)-D-glucosamine <=> UDP-N-acetylmuramate. UDP-N-acetylmuramate + NAD+ <=> UDP-N-acetyl-3-(1-carboxyvinyl)-D-glucosamine + NADH + H+ (R03191, EC 1.3.1.98). Catalysed by UDP-N-acetylmuramate dehydrogenase: EH165_13595. Alternatively: UDP-N-acetylmuramate + NADP+ <=> UDP-N-acetyl-3-(1-carboxyvinyl)-D-glucosamine + NADPH + H+ (R03192, EC 1.3.1.98). Catalysed by UDP-N-acetylmuramate dehydrogenase: EH165_13595.

Ornithine biosynthesis, glutamate => ornithine (module M00028, complete in this genome):
1) L-Glutamate <=> N-Acetyl-L-glutamate. Acetyl-CoA + L-Glutamate <=> CoA + N-Acetyl-L-glutamate (R00259, EC 2.3.1.1). Catalysed by amino-acid N-acetyltransferase: EH165_07130; glutamate N-acetyltransferase / amino-acid N-acetyltransferase: argJ (EH165_04745); N-acetylglutamate synthase: EH165_06640.
2) N-Acetyl-L-glutamate <=> N-Acetyl-L-glutamate 5-phosphate. ATP + N-Acetyl-L-glutamate <=> ADP + N-Acetyl-L-glutamate 5-phosphate (R02649, EC 2.7.2.8). Catalysed by acetylglutamate kinase: argB (EH165_04750).
3) N-Acetyl-L-glutamate 5-phosphate <=> N-Acetyl-L-glutamate 5-semialdehyde. N-Acetyl-L-glutamate 5-semialdehyde + Orthophosphate + NADP+ <=> N-Acetyl-L-glutamate 5-phosphate + NADPH + H+ (R03443, EC 1.2.1.38). Catalysed by N-acetyl-gamma-glutamyl-phosphate reductase: EH165_04740.
4) N-Acetyl-L-glutamate 5-semialdehyde <=> N-Acetylornithine. N-Acetylornithine + 2-Oxoglutarate <=> N-Acetyl-L-glutamate 5-semialdehyde + L-Glutamate (R02283, EC 2.6.1.11). Catalysed by acetylornithine/N-succinyldiaminopimelate aminotransferase: EH165_04755.
5) N-Acetylornithine <=> L-Ornithine. N-Acetylornithine + H2O <=> Acetate + L-Ornithine (R00669, EC 3.5.1.16). Catalysed by acetylornithine deacetylase: EH165_11070. Alternatively: N-Acetylornithine + L-Glutamate <=> L-Ornithine + N-Acetyl-L-glutamate (R02282, EC 2.3.1.35). Catalysed by glutamate N-acetyltransferase / amino-acid N-acetyltransferase: argJ.

Glycolysis, core module involving three-carbon compounds (module M00002, complete in this genome):
1) Glycerone phosphate <=> D-Glyceraldehyde 3-phosphate. D-Glyceraldehyde 3-phosphate <=> Glycerone phosphate (R01015, EC 5.3.1.1). Catalysed by triosephosphate isomerase (TIM): EH165_07140.
2) D-Glyceraldehyde 3-phosphate <=> 3-Phospho-D-glyceroyl phosphate. D-Glyceraldehyde 3-phosphate + Orthophosphate + NAD+ <=> 3-Phospho-D-glyceroyl phosphate + NADH + H+ (R01061, EC 1.2.1.12). Catalysed by glyceraldehyde 3-phosphate dehydrogenase (phosphorylating): gap (EH165_07150).
3) 3-Phospho-D-glyceroyl phosphate <=> 3-Phospho-D-glycerate. ATP + 3-Phospho-D-glycerate <=> ADP + 3-Phospho-D-glyceroyl phosphate (R01512, EC 2.7.2.3). Catalysed by phosphoglycerate kinase: EH165_07145.
4) 3-Phospho-D-glycerate <=> 2-Phospho-D-glycerate. 2-Phospho-D-glycerate <=> 3-Phospho-D-glycerate (R01518, EC 5.4.2.11). Catalysed by 2,3-bisphosphoglycerate-dependent phosphoglycerate mutase: EH165_13380; 2,3-bisphosphoglycerate-dependent phosphoglycerate mutase: EH165_13510.
5) 2-Phospho-D-glycerate <=> Phosphoenolpyruvate. 2-Phospho-D-glycerate <=> Phosphoenolpyruvate + H2O (R00658, EC 4.2.1.11). Catalysed by enolase 1/2/3: EH165_03530.
6) Phosphoenolpyruvate <=> Pyruvate. ATP + Pyruvate <=> ADP + Phosphoenolpyruvate (R00200, EC 2.7.1.40). Catalysed by pyruvate kinase: pyk (EH165_06685).

Threonine biosynthesis, aspartate => homoserine => threonine (module M00018, complete in this genome):
1) L-Aspartate <=> 4-Phospho-L-aspartate. Reaction R00480 (EH165_02080), as in step 1 of module M00016.
2) 4-Phospho-L-aspartate <=> L-Aspartate 4-semialdehyde. Reaction R02291 (EH165_02085), as in step 2 of module M00016.
3) L-Aspartate 4-semialdehyde <=> L-Homoserine. L-Homoserine + NAD+ <=> L-Aspartate 4-semialdehyde + NADH + H+ (R01773, EC 1.1.1.3). Catalysed by homoserine dehydrogenase: EH165_08455. Alternatively: L-Homoserine + NADP+ <=> L-Aspartate 4-semialdehyde + NADPH + H+ (R01775, EC 1.1.1.3). Catalysed by homoserine dehydrogenase: EH165_08455.
4) L-Homoserine <=> O-Phospho-L-homoserine. ATP + L-Homoserine <=> ADP + O-Phospho-L-homoserine (R01771, EC 2.7.1.39). Catalysed by homoserine kinase: EH165_08445.
5) O-Phospho-L-homoserine <=> L-Threonine. O-Phospho-L-homoserine + H2O <=> L-Threonine + Orthophosphate (R01466, EC 4.2.3.1). Catalysed by threonine synthase: EH165_08450.

Lycopene biosynthesis, geranylgeranyl-PP => lycopene (module M00097, complete in this genome):
1) Geranylgeranyl diphosphate <=> Prephytoene diphosphate. 2 Geranylgeranyl diphosphate <=> Diphosphate + Prephytoene diphosphate (R02065, EC 2.5.1.32). Catalysed by 15-cis-phytoene synthase: EH165_14465.
2) Prephytoene diphosphate <=> 15-cis-Phytoene. Prephytoene diphosphate <=> Diphosphate + 15-cis-Phytoene (R04218, EC 2.5.1.32). Catalysed by 15-cis-phytoene synthase: EH165_14465.
3) 15-cis-Phytoene <=> 15,9'-dicis-Phytofluene. Reaction R09653.
4) 15,9'-dicis-Phytofluene <=> 9,15,9'-tricis-zeta-Carotene. Reaction R09654.
5) 9,15,9'-tricis-zeta-Carotene <=> 9,9'-dicis-zeta-Carotene. Reaction R09655.
6) 9,9'-dicis-zeta-Carotene <=> 7,9,9'-tricis-Neurosporene. Reaction R09656.
7) 7,9,9'-tricis-Neurosporene <=> 7,9,7',9'-tetracis-Lycopene. Reaction R09658.
8) 7,9,7',9'-tetracis-Lycopene <=> Lycopene. Reaction R07512.
9) From the product of step 2: 15-cis-Phytoene <=> all-trans-Phytofluene. 15-cis-Phytoene + Acceptor <=> all-trans-Phytofluene + Reduced acceptor (R09692, EC 1.3.99.28, 1.3.99.29, 1.3.99.31). Catalysed by phytoene desaturase: crtI (EH165_14460).
10) all-trans-Phytofluene <=> all-trans-zeta-Carotene. all-trans-Phytofluene + Acceptor <=> all-trans-zeta-Carotene + Reduced acceptor (R04787, EC 1.3.99.28, 1.3.99.29, 1.3.99.31). Catalysed by phytoene desaturase: crtI.
11) all-trans-zeta-Carotene <=> all-trans-Neurosporene. all-trans-zeta-Carotene + Reduced acceptor + Oxygen <=> all-trans-Neurosporene + 2 H2O + Acceptor (R04798, EC 1.3.99.26, 1.3.99.28, 1.3.99.31). Catalysed by phytoene desaturase: crtI.
12) all-trans-Neurosporene <=> Lycopene. all-trans-Neurosporene + Reduced acceptor + Oxygen <=> Lycopene + Acceptor + 2 H2O (R04800, EC 1.3.99.26, 1.3.99.31). Catalysed by phytoene desaturase: crtI.

Guanine ribonucleotide biosynthesis, IMP => GDP,GTP (module M00050, complete in this genome):
1) IMP <=> Xanthosine 5'-phosphate. IMP + NAD+ + H2O <=> Xanthosine 5'-phosphate + NADH + H+ (R01130, EC 1.1.1.205). Catalysed by IMP dehydrogenase: EH165_11370, guaB (EH165_11375).
2) Xanthosine 5'-phosphate <=> GMP. ATP + Xanthosine 5'-phosphate + Ammonia <=> AMP + Diphosphate + GMP (R01230, EC 6.3.5.2). Catalysed by GMP synthase (glutamine-hydrolysing): EH165_11350. Alternatively: ATP + Xanthosine 5'-phosphate + L-Glutamine + H2O <=> AMP + Diphosphate + GMP + L-Glutamate (R01231, EC 6.3.5.2). Catalysed by GMP synthase (glutamine-hydrolysing): EH165_11350.
3) GMP <=> GDP. ATP + GMP <=> ADP + GDP (R00332, EC 2.7.4.8). Catalysed by guanylate kinase: EH165_10505.
4) GDP <=> GTP. ATP + GDP <=> ADP + GTP (R00330, EC 2.7.4.6). Catalysed by nucleoside-diphosphate kinase: EH165_10230.

Pyrimidine ribonucleotide biosynthesis, UMP => UDP/UTP,CDP/CTP (module M00052, complete in this genome):
1) UMP <=> UDP. ATP + UMP <=> ADP + UDP (R00158, EC 2.7.4.22). Catalysed by uridylate kinase: EH165_06410.
2) UDP <=> UTP. ATP + UDP <=> ADP + UTP (R00156, EC 2.7.4.6). Catalysed by nucleoside-diphosphate kinase: EH165_10230.
3) UTP <=> CTP. ATP + UTP + Ammonia <=> ADP + Orthophosphate + CTP (R00571, EC 6.3.4.2). Catalysed by CTP synthase: EH165_04865. Alternatively: ATP + UTP + L-Glutamine + H2O <=> ADP + Orthophosphate + CTP + L-Glutamate (R00573, EC 6.3.4.2). Catalysed by CTP synthase: EH165_04865.
4) CTP <=> CDP. ATP + CDP <=> ADP + CTP (R00570, EC 2.7.4.6). Catalysed by nucleoside-diphosphate kinase: EH165_10230.

Pentose phosphate pathway, oxidative phase, glucose-6P => ribulose-5P (module M00006, complete in this genome):
1) beta-D-Glucose 6-phosphate <=> D-Glucono-1,5-lactone 6-phosphate. beta-D-Glucose 6-phosphate + NADP+ <=> D-Glucono-1,5-lactone 6-phosphate + NADPH + H+ (R02736, EC 1.1.1.363, 1.1.1.49). Catalysed by glucose-6-phosphate 1-dehydrogenase: EH165_01155, EH165_07860. Alternatively: beta-D-Glucose 6-phosphate + NAD+ <=> D-Glucono-1,5-lactone 6-phosphate + NADH + H+ (R10907, EC 1.1.1.363). Catalysed by glucose-6-phosphate 1-dehydrogenase: EH165_01155, EH165_07860.
2) D-Glucono-1,5-lactone 6-phosphate <=> 6-Phospho-D-gluconate. D-Glucono-1,5-lactone 6-phosphate + H2O <=> 6-Phospho-D-gluconate (R02035, EC 3.1.1.31). Catalysed by 6-phosphogluconolactonase: pgl (EH165_07870).
3) 6-Phospho-D-gluconate <=> D-Ribulose 5-phosphate. 6-Phospho-D-gluconate + NADP+ <=> D-Ribulose 5-phosphate + CO2 + NADPH + H+ (R01528, EC 1.1.1.44). Catalysed by 6-phosphogluconate dehydrogenase: gnd (EH165_00015), gndA (EH165_03300). Alternatively: 6-Phospho-D-gluconate + NAD+ <=> D-Ribulose 5-phosphate + CO2 + NADH + H+ (R10221, EC 1.1.1.343). Catalysed by 6-phosphogluconate dehydrogenase: gnd, gndA.

Pentose phosphate pathway, non-oxidative phase, fructose-6P => ribose-5P (module M00007, complete in this genome):
1) D-Fructose 6-phosphate + D-Glyceraldehyde 3-phosphate <=> D-Erythrose 4-phosphate + D-Xylulose 5-phosphate (R01067, EC 2.2.1.1). Catalysed by transketolase: EH165_07850.
2) D-Erythrose 4-phosphate + D-Fructose 6-phosphate <=> Sedoheptulose 7-phosphate + D-Glyceraldehyde 3-phosphate. Sedoheptulose 7-phosphate + D-Glyceraldehyde 3-phosphate <=> D-Erythrose 4-phosphate + D-Fructose 6-phosphate (R08575, EC 2.2.1.2). Catalysed by transaldolase: tal (EH165_07855).
3) Sedoheptulose 7-phosphate + D-Glyceraldehyde 3-phosphate <=> D-Ribose 5-phosphate + D-Xylulose 5-phosphate (R01641, EC 2.2.1.1). Catalysed by transketolase: EH165_07850.
4) D-Xylulose 5-phosphate <=> D-Ribulose 5-phosphate. D-Ribulose 5-phosphate <=> D-Xylulose 5-phosphate (R01529, EC 5.1.3.1). Catalysed by ribulose-phosphate 3-epimerase: rpe (EH165_04650).
5) D-Ribulose 5-phosphate <=> D-Ribose 5-phosphate. D-Ribose 5-phosphate <=> D-Ribulose 5-phosphate (R01056, EC 5.3.1.6). Catalysed by ribose 5-phosphate isomerase B: EH165_09265.

Methionine degradation (module M00035, complete in this genome):
1) L-Methionine <=> S-Adenosyl-L-methionine. Orthophosphate + Diphosphate + S-Adenosyl-L-methionine <=> ATP + L-Methionine + H2O (R00177, EC 2.5.1.6). Catalysed by S-adenosylmethionine synthetase: EH165_10495.
2) S-Adenosyl-L-methionine <=> S-Adenosyl-L-homocysteine. S-Adenosyl-L-methionine + DNA cytosine <=> S-Adenosyl-L-homocysteine + 5-Methylcytosine in DNA (R04858, EC 2.1.1.37). Catalysed by DNA (cytosine-5)-methyltransferase 1: EH165_05690.
3) S-Adenosyl-L-homocysteine <=> L-Homocysteine. S-Adenosyl-L-homocysteine + H2O <=> Adenosine + L-Homocysteine (R00192, EC 3.13.2.1). Catalysed by adenosylhomocysteinase: EH165_04165.
4) L-Serine + L-Homocysteine <=> L-Cystathionine. L-Serine + L-Homocysteine <=> L-Cystathionine + H2O (R01290, EC 4.2.1.22). Catalysed by cystathionine beta-synthase: EH165_03620.

Adenine ribonucleotide biosynthesis, IMP => ADP,ATP (module M00049, complete in this genome):
1) IMP <=> N6-(1,2-Dicarboxyethyl)-AMP. GTP + IMP + L-Aspartate <=> GDP + Orthophosphate + N6-(1,2-Dicarboxyethyl)-AMP (R01135, EC 6.3.4.4). Catalysed by adenylosuccinate synthase: EH165_13980.
2) N6-(1,2-Dicarboxyethyl)-AMP <=> AMP. N6-(1,2-Dicarboxyethyl)-AMP <=> Fumarate + AMP (R01083, EC 4.3.2.2). Catalysed by adenylosuccinate lyase: EH165_13895.
3) AMP <=> ADP. ATP + AMP <=> 2 ADP (R00127, EC 2.7.4.3). Catalysed by adenylate kinase: EH165_11555.
4) ADP <=> ATP. ATP + NDP <=> ADP + Nucleoside triphosphate (R00331, EC 2.7.4.6). Catalysed by nucleoside-diphosphate kinase: EH165_10230.

Glycine cleavage system (module M00621, complete in this genome):
1) Glycine + Lipoylprotein <=> [Protein]-S8-aminomethyldihydrolipoyllysine + CO2 (R03425, EC 1.4.4.2). Catalysed by glycine cleavage system P protein (glycine dehydrogenase): gcvP (EH165_05170).
2) [Protein]-S8-aminomethyldihydrolipoyllysine + Tetrahydrofolate <=> Dihydrolipoylprotein + 5,10-Methylenetetrahydrofolate + Ammonia (R04125, EC 2.1.2.10). Catalysed by glycine cleavage system T protein (aminomethyltransferase): gcvT (EH165_09105).
3) Dihydrolipoylprotein <=> Lipoylprotein. Dihydrolipoylprotein + NAD+ <=> Lipoylprotein + NADH + H+ (R03815, EC 1.8.1.4). Catalysed by dihydrolipoyl dehydrogenase: lpdA (EH165_09120).
4) From the substrate of step 2: Glycine + Tetrahydrofolate <=> Ammonia + 5,10-Methylenetetrahydrofolate. Glycine + Tetrahydrofolate + NAD+ <=> 5,10-Methylenetetrahydrofolate + Ammonia + CO2 + NADH + H+ (R01221, EC 1.4.1.27). Catalysed by glycine cleavage system P protein (glycine dehydrogenase): gcvP; dihydrolipoyl dehydrogenase: lpdA; glycine cleavage system T protein (aminomethyltransferase): gcvT; glycine cleavage system H protein: gcvH (EH165_05140).

Galactose degradation, Leloir pathway, galactose => alpha-D-glucose-1P (module M00632, complete in this genome):
1) D-Galactose <=> alpha-D-Galactose (R10619, EC 5.1.3.3). Catalysed by aldose 1-epimerase: EH165_02990, EH165_10445.
